One subsystem of RA8 (SystemsBioinformatics/pub-data), a genome-scale metabolic model of Pseudomonas putida KT2440: 3 reactions and 5 genes.

- NAD+ + (S)-3-hydroxybutanoyl-CoA ⇌ acetoacetyl-CoA + NADH + H+ in the system. (S)-3-hydroxybutyryl-CoA dehydrogenase;hydroxybutyryl-coA dehydrogenase;(S)-3-hydroxybutanoyl-CoA dehydrogeanse (EC 1.1.1.35), encoded by PP_3755.
- 2 acetyl-CoA ⇌ acetoacetyl-CoA + CoA in the system. acetyl-CoA acetyltransferase;acetyl-CoA C-acetyltransferase;acetoacetyl-CoA beta-ketothiolase;acetoacetyl-CoA thiolase (EC 2.3.1.9), encoded by PP_2215 or PP_3754 or PP_4636.
- (S)-3-hydroxybutanoyl-CoA ⇌ crotonyl-CoA + H2O in the system. (S)-3-hydroxybutanoyl-CoA hydro-lyase (crotonoyl-CoA-forming);3-hydroxybutyryl-CoA dehydratase;crotonase;(S)-3-hydroxybutanoyl-CoA hydratase;crotonyl-CoA hydratase (EC 4.2.1.150), encoded by PP_3732.

Subsystem: pyruvate fermentation to butanol II (engineered)